ModelinRefCondition_2shchc_c (bgoli/cbmpy-dev): Vitamins and Cofactor Biosynthesis
Organism: an organism or community that the file does not name
4 reactions.
The model file names no subsystems; reactions are grouped by the subsystem or pathway that their identifiers have in BiGG, VMH, KEGG or MetaCyc, so a group may be only a fragment of its pathway.

1. cob(II)yrinic acid a,c-diamide reductase
   NADH + 2 Cob(II)yrinate a,c diamide => H+ + NAD+ + 2 Cob(I)yrinate a,c diamide  (cytosol)

2. phosphopantothenate-cysteine ligase, EC 6.3.2.5
   CTP + L-Cysteine + D-4'-Phosphopantothenate => H+ + Phosphate + CDP + N-((R)-4-Phosphopantothenoyl)-L-cysteine  (cytosol)

3. adenosylcobinamide-phosphate synthase, EC 6.3.1.10
   ATP + Adenosyl cobyrinate hexaamide, Adenosylcobyric acid + D-1-Aminopropan-2-ol O-phosphate => ADP + H+ + Adenosyl cobinamide phosphate + Phosphate  (cytosol)

4. adenosylcobinamide-phosphate synthase, EC 6.3.1.10
   ATP + Adenosyl cobyrinate hexaamide, Adenosylcobyric acid + 1-Aminopropan-2-ol => ADP + H+ + Phosphate + Adenosyl cobinamide  (cytosol)